Streptococcus infantarius subsp. infantarius ATCC BAA-102 (cgj-tang/MAMBO_MCMC_run): Purine and Pyrimidine Biosynthesis
Organism: Streptococcus infantarius subsp. infantarius
22 reactions and 26 genes.
The model file names no subsystems; reactions are grouped by the subsystem or pathway that their identifiers have in BiGG, VMH, KEGG or MetaCyc, so a group may be only a fragment of its pathway.

1. aspartate carbamoyltransferase, EC 2.1.3.2
   L-aspartate(1-) + Carbamoyl phosphate → N-Carbamoyl-L-aspartate + H+ + phosphate  (cytosol)
   Genes: 471872.6.peg.248

2. dihydroorotase, EC 3.5.2.3
   (S)-dihydroorotate + H2O ⇌ N-Carbamoyl-L-aspartate + H+  (cytosol)

3. CTP synthase (glutamine), EC 6.3.4.2
   ATP + L-glutamine + H2O + UTP → ADP + CTP + L-glutamate(1-) + 2 H+ + phosphate  (cytosol)
   Genes: 471872.6.peg.50

4. dihydoorotic acid dehydrogenase (quinone8), EC 1.3.5.2
   (S)-dihydroorotate + Ubiquinone-8 → Orotate + Ubiquinol-8  (cytosol)
   Genes: (0000000.0.peg.1369 and 0000000.0.peg.1370) or (0000000.0.peg.1369 and 0000000.0.peg.522)

5. dihydroorotic acid (menaquinone-8), EC 1.3.5.2
   (S)-dihydroorotate + Menaquinone 8 → Menaquinol 8 + Orotate  (cytosol)
   Genes: (471872.6.peg.1369 and 471872.6.peg.1370) or 471872.6.peg.522

6. (S)-Dihydroorotateoxygen oxidoreductase, EC 1.3.3.1
   (S)-dihydroorotate + O2 → Hydrogen peroxide + Orotate  (cytosol)
   Genes: (0000000.0.peg.1369 and 0000000.0.peg.1370) or (0000000.0.peg.1369 and 0000000.0.peg.522)

7. glutamine phosphoribosyldiphosphate amidotransferase, EC 2.4.2.14
   L-glutamine + H2O + 5-Phospho-alpha-D-ribose 1-diphosphate → L-glutamate(1-) + Diphosphate + 5-Phospho-beta-D-ribosylamine  (cytosol)
   Genes: 471872.6.peg.331

8. orotidine-5'-phosphate decarboxylase, EC 4.1.1.23
   H+ + Orotidine 5'-phosphate → CO2 + UMP  (cytosol)
   Genes: 471872.6.peg.1371

9. phosphoribosylaminoimidazolesuccinocarboxamide synthase, EC 6.3.2.6
   5-amino-1-(5-phospho-D-ribosyl)imidazole-4-carboxylate + L-aspartate(1-) + ATP → (S)-2-[5-Amino-1-(5-phospho-D-ribosyl)imidazole-4-carboxamido]succinate + ADP + H+ + phosphate  (cytosol)
   Genes: 471872.6.peg.329

10. adenylosuccinate lyase, EC 4.3.2.2
   (S)-2-[5-Amino-1-(5-phospho-D-ribosyl)imidazole-4-carboxamido]succinate ⇌ 5-Amino-1-(5-Phospho-D-ribosyl)imidazole-4-carboxamide + Fumarate  (cytosol)
   Genes: 471872.6.peg.338

11. phosphoribosylaminoimidazolecarboxamide formyltransferase, EC 2.1.2.3
   10-Formyltetrahydrofolate + 5-Amino-1-(5-Phospho-D-ribosyl)imidazole-4-carboxamide ⇌ 5-Formamido-1-(5-phospho-D-ribosyl)imidazole-4-carboxamide + 5,6,7,8-Tetrahydrofolate  (cytosol)
   Genes: 471872.6.peg.334

12. IMP cyclohydrolase, EC 3.5.4.10
   H2O + IMP ⇌ 5-Formamido-1-(5-phospho-D-ribosyl)imidazole-4-carboxamide  (cytosol)
   Genes: 471872.6.peg.334

13. adenylsuccinate lyase, EC 4.3.2.2
   N6-(1,2-Dicarboxyethyl)-AMP ⇌ AMP + Fumarate  (cytosol)
   Genes: 471872.6.peg.338

14. Fumarate dependent DHORD, EC 1.3.98.1
   (S)-dihydroorotate + Fumarate → Orotate + Succinate  (cytosol)

15. phosphoribosylformylglycinamidine synthase, EC 1.1.1.21
   ATP + N2-Formyl-N1-(5-phospho-D-ribosyl)glycinamide + L-glutamine + H2O → ADP + 2-(Formamido)-N1-(5-phospho-D-ribosyl)acetamidine + L-glutamate(1-) + H+ + phosphate  (cytosol)
   Genes: 471872.6.peg.330

16. phosphoribosylaminoimidazole synthase, EC 6.3.3.1
   ATP + 2-(Formamido)-N1-(5-phospho-D-ribosyl)acetamidine → ADP + 5-amino-1-(5-phospho-D-ribosyl)imidazole + 2 H+ + phosphate  (cytosol)
   Genes: 471872.6.peg.332

17. yUMP synthetase, EC 4.2.1.70
   alpha-D-Ribose 5-phosphate + uracil ⇌ H2O + Pseudouridine 5-phosphate  (cytosol)
   Genes: (0000000.0.peg.1118 and 0000000.0.peg.57) or (0000000.0.peg.1166 and 0000000.0.peg.1705 and 0000000.0.peg.244) or (0000000.0.peg.1440 and 0000000.0.peg.1705 and 0000000.0.peg.244)

18. adenylosuccinate synthase, EC 6.3.4.4
   L-aspartate(1-) + GTP + IMP → N6-(1,2-Dicarboxyethyl)-AMP + GDP + 2 H+ + phosphate  (cytosol)
   Genes: 471872.6.peg.86

19. guanylate kinase (GMPdATP), EC 2.7.4.8
   dATP + GMP ⇌ dADP + GDP  (cytosol)
   Genes: 0000000.0.peg.207

20. GMP reductase, EC 1.7.1.7
   GMP + 2 H+ + NADPH → IMP + NADP+ + Ammonium  (cytosol)
   Genes: 0000000.0.peg.977

21. IMP dehydrogenase, EC 1.1.1.205
   H2O + IMP + NAD+ → H+ + NADH + Xanthosine 5'-phosphate  (cytosol)
   Genes: 471872.6.peg.491

22. GMP synthase, EC 6.3.5.2
   ATP + L-glutamine + H2O + Xanthosine 5'-phosphate → AMP + L-glutamate(1-) + GMP + 2 H+ + Diphosphate  (cytosol)
   Genes: 471872.6.peg.1010